Isoquinoline alkaloid biosynthesis in Thermocrinis albus (strain DSM 14484 / JCM 11386 / HI 11/12)
Subsystem of Path2Models BMID000000140281, a genome-scale metabolic model of Thermocrinis albus (strain DSM 14484 / JCM 11386 / HI 11/12). It holds 2 reactions and 2 genes.
The model assigns no subsystems; reactions are grouped by the KEGG pathway of their KEGG reaction, so a group may be only a fragment of its pathway. Arrows are two-way because the pipeline did not curate directions.

1. L-tyrosine:2-oxoglutarate aminotransferase, EC 2.6.1.1, 2.6.1.5, 2.6.1.57, 2.6.1.9
   2-oxoglutarate + L-tyrosine zwitterion <=> 3-(4-hydroxyphenyl)pyruvate + L-glutamate  (intracellular)
   Genes: Thal_0034 or Thal_0328

2. L-Tyrosine:oxygen oxidoreductase (deaminating), EC 1.4.3.2
   H(+) + H2O + dioxygen + L-tyrosine zwitterion <=> H(+) + NH4(+) + 3-(4-hydroxyphenyl)pyruvate + hydrogen peroxide  (intracellular)
   Genes: Thal_0034 or Thal_0328